Shewanella_sp__S7_bc7__testmultiplegenomes_RAST_fbamodel_SEED_model (TheMEMOLab/SalmonMicrobialGenomeAtlas_SMGA): Exchange and demand reactions
Organism: Shewanella sp. S7
106 reactions.

Boundary reactions, extracellular_0, both ways: H+; Fumarate; Succinate; Pb; PPi; Putrescine; Salicin; L-Proline; Na+; Cd2+; Cbl; Inosine; GLUM; D-Fructose; L-Glutamate; Cytidine; Ca2+; Cu2+; Thymidine; D-Mannitol; NH3; Maltose; K+; Phosphate; Deoxyadenosine; Zn2+; Uridine; Palmitate; D-Glucose; Deoxycytidine; Sucrose; Dulcose; Spermidine; L-Serine; Acetate; L-Aspartate; N-Acetyl-D-glucosamine; L-Alanine; Ursin; Citrate; fe3; Sorbitol; Heme; D-Alanine; Galactose; Mg; D-Mannose; Fe2+; Acetoacetate; Butyrate; L-Lactate; Ornithine; BET; L-Tryptophan; Formate; Sulfate; Myristic acid; Co2+; Guanosine; Hg2+; TRHL; D-Ribose; HYXN; H2S2O3; L-Tyrosine; O2; Vitamin B12; Choline; Uracil; L-Glutamine; ocdca; Methanol; L-Malate; L-Lysine; Adenine; tungstate; Calomide; Arsenite; Enterobactin; Fe-enterochlin; CO2; Methane; H2; H2O; L-Valine; S-Adenosyl-L-methionine; L-Cysteine; L-Arginine; BIOT; Folate; Pyridoxal; L-Asparagine; L-Leucine; Thiamin; Riboflavin; L-Phenylalanine; L-Threonine; PAN; L-Methionine; Glycine; L-Isoleucine; L-Histidine; Niacin.
Boundary reactions, cytosol_0, both ways: 4-5-dihydroxy-2-3-pentanedione; S-Adenosyl-4-methylthio-2-oxobutanoate; Biomass.